# RNA polymerase - Bifidobacterium breve 12L
KEGG pathway bbre03020
Organism: Bifidobacterium breve 12L (Prokaryotes > Bacteria > Actinomycetota > Bifidobacterium)
Genes are placed on KEGG's reference pathway by orthology. The organism may not use every step.
Class: Genetic Information Processing > Transcription

Genes
- B12L_0417: DNA-directed RNA polymerase beta chain [K03043; EC 2.7.7.6]
- B12L_0418: DNA-directed RNA polymerase beta' chain [K03046; EC 2.7.7.6]
- B12L_1543: DNA-directed RNA polymerase alpha chain [K03040; EC 2.7.7.6]
- rpoZ (B12L_1339): DNA-directed RNA polymerase omega chain [K03060; EC 2.7.7.6]
